Transport in Lactobacillus sp. UMNPBX14
Subsystem of Lactobacillus sp. UMNPBX14 (Tjmoutinho/Lactobacillus), a genome-scale metabolic model of Lactobacillus sp. UMNPBX14. It holds 90 reactions and 60 genes.
The model file names no subsystems; reactions are grouped by the subsystem or pathway that their identifiers have in BiGG, VMH, KEGG or MetaCyc, so a group may be only a fragment of its pathway.

- 2 H+ [cytosol] + H2 [cytosol] + Ubiquinone-8 [cytosol] -> 2 H+ [extracellular] + Ubiquinol-8 [cytosol]. hydrogenase (ubiquinone-8: 2 protons) (EC 1.18.99.1), encoded by 2042033_._3_._peg_._700.
- H2O [cytosol] + ATP [cytosol] + L-methionine R-oxide [extracellular] -> ADP [cytosol] + Phosphate [cytosol] + H+ [cytosol] + L-methionine R-oxide [cytosol]. L-methionine R-oxide transport via ABC system, encoded by 2042033_._3_._peg_._763 and 2042033_._3_._peg_._765.
- H2O [cytosol] + ATP [cytosol] + Pb [cytosol] -> ADP [cytosol] + Phosphate [cytosol] + H+ [cytosol] + Pb [extracellular]. Lead (Pb+2) ABC transporter, encoded by 2042033_._3_._peg_._1259 or 2042033_._3_._peg_._1272 or 2042033_._3_._peg_._1929.
- Glycine [extracellular] + H+ [extracellular] <-> Glycine [cytosol] + H+ [cytosol]. glycine transport in/out via proton symport (EC 2.A.3.1.-), encoded by 2042033_._3_._peg_._1888 or 2042033_._3_._peg_._2044.
- H2O [cytosol] + ATP [cytosol] + L-alanylglycine [extracellular] -> ADP [cytosol] + Phosphate [cytosol] + H+ [cytosol] + L-alanylglycine [cytosol]. oligopeptide-transporting ATPase (EC 3.6.3.23, 3.A.1.5.-), encoded by (2042033_._3_._peg_._2031 or 2042033_._3_._peg_._426) or (2042033_._3_._peg_._2029 or 2042033_._3_._peg_._424) or (2042033_._3_._peg_._2030 or 2042033_._3_._peg_._427) or (2042033_._3_._peg_._1735 or 2042033_._3_._peg_._1878 or 2042033_._3_._peg_._354 or 2042033_._3_._peg_._397 or 2042033_._3_._peg_._398 or 2042033_._3_._peg_._552 or 2042033_._3_._peg_._575 or 2042033_._3_._peg_._576 or 2042033_._3_._peg_._577 or 2042033_._3_._peg_._612).
- H2O [cytosol] + ATP [cytosol] + ala-L-Thr-L [extracellular] -> ADP [cytosol] + Phosphate [cytosol] + H+ [cytosol] + ala-L-Thr-L [cytosol]. Dipeptide transport via ABC system (ala-thr) (EC 3.A.1.5.-), encoded by (2042033_._3_._peg_._2031 or 2042033_._3_._peg_._426) or (2042033_._3_._peg_._2029 or 2042033_._3_._peg_._424) or (2042033_._3_._peg_._2030 or 2042033_._3_._peg_._427) or (2042033_._3_._peg_._1735 or 2042033_._3_._peg_._1878 or 2042033_._3_._peg_._354 or 2042033_._3_._peg_._397 or 2042033_._3_._peg_._398 or 2042033_._3_._peg_._552 or 2042033_._3_._peg_._575 or 2042033_._3_._peg_._576 or 2042033_._3_._peg_._577 or 2042033_._3_._peg_._612).
- H2O [cytosol] + ATP [cytosol] + ala-L-glu-L [extracellular] -> ADP [cytosol] + Phosphate [cytosol] + H+ [cytosol] + ala-L-glu-L [cytosol]. Dipeptide transport via ABC system (ala-glu) (EC 3.A.1.5.-), encoded by (2042033_._3_._peg_._2031 or 2042033_._3_._peg_._426) or (2042033_._3_._peg_._2029 or 2042033_._3_._peg_._424) or (2042033_._3_._peg_._2030 or 2042033_._3_._peg_._427) or (2042033_._3_._peg_._1735 or 2042033_._3_._peg_._1878 or 2042033_._3_._peg_._354 or 2042033_._3_._peg_._397 or 2042033_._3_._peg_._398 or 2042033_._3_._peg_._552 or 2042033_._3_._peg_._575 or 2042033_._3_._peg_._576 or 2042033_._3_._peg_._577 or 2042033_._3_._peg_._612).
- Phosphoenolpyruvate [cytosol] + Salicin [extracellular] <-> Pyruvate [cytosol] + Salicin-6P [cytosol]. salicin transport via PEP:Pyr PTS, encoded by 2042033_._3_._peg_._1052 and 2042033_._3_._peg_._43 and 2042033_._3_._peg_._43 and 2042033_._3_._peg_._43.
- Phosphoenolpyruvate [cytosol] + GLUM [extracellular] <-> Pyruvate [cytosol] + D-Glucosamine phosphate [cytosol]. D-glucosamine transport via PEP:Pyr PTS, encoded by 2042033_._3_._peg_._1052.
- Phosphoenolpyruvate [cytosol] + D-Fructose [extracellular] <-> Pyruvate [cytosol] + D-fructose-1-phosphate [cytosol]. D-fructose transport via PEP:Pyr PTS, encoded by 2042033_._3_._peg_._1052 and 2042033_._3_._peg_._1846 and 2042033_._3_._peg_._1846 and 2042033_._3_._peg_._1846.
- Phosphoenolpyruvate [cytosol] + D-Mannitol [extracellular] <-> Pyruvate [cytosol] + D-mannitol-1-phosphate [cytosol]. mannitol transport via PEP:Pyr PTS, encoded by 2042033_._3_._peg_._1052.
- Phosphoenolpyruvate [cytosol] + Maltose [extracellular] <-> Pyruvate [cytosol] + maltose-6-phosphate [cytosol]. maltose transport via PEP:Pyr PTS, encoded by 2042033_._3_._peg_._1052.
- Phosphoenolpyruvate [cytosol] + Sucrose [extracellular] <-> Pyruvate [cytosol] + 6-Phosphosucrose [cytosol]. sucrose transport via PEP:Pyr PTS, encoded by 2042033_._3_._peg_._1052 and 2042033_._3_._peg_._1784 and 2042033_._3_._peg_._1784.
- Phosphoenolpyruvate [cytosol] + Dulcose [extracellular] <-> Pyruvate [cytosol] + Galactitol 1-phosphate [cytosol]. Galactitol transport via PEP:Pyr PTS, encoded by 2042033_._3_._peg_._1052.
- Phosphoenolpyruvate [cytosol] + N-Acetyl-D-glucosamine [extracellular] <-> Pyruvate [cytosol] + N-Acetyl-D-glucosamine 6-phosphate [cytosol]. N-Acetyl-D-glucosamine transport via PEP:Pyr PTS, encoded by 2042033_._3_._peg_._1052.
- Phosphoenolpyruvate [cytosol] + Ursin [extracellular] <-> Pyruvate [cytosol] + Arbutin-6P [cytosol]. arbutin transport via PEP:Pyr PTS, encoded by 2042033_._3_._peg_._1052 and 2042033_._3_._peg_._43 and 2042033_._3_._peg_._43 and 2042033_._3_._peg_._43.
- Phosphoenolpyruvate [cytosol] + Sorbitol [extracellular] <-> Pyruvate [cytosol] + Sorbitol 6-phosphate [cytosol]. D-sorbitol transport via PEP:Pyr PTS, encoded by 2042033_._3_._peg_._1052.
- Phosphoenolpyruvate [cytosol] + D-Mannose [extracellular] <-> Pyruvate [cytosol] + D-mannose-6-phosphate [cytosol]. D-mannose transport via PEP:Pyr PTS, encoded by 2042033_._3_._peg_._1883 or (2042033_._3_._peg_._1052 and 2042033_._3_._peg_._1881 and 2042033_._3_._peg_._1881 and 2042033_._3_._peg_._1882).
- D-Glucose [extracellular] + Phosphoenolpyruvate [cytosol] <-> Pyruvate [cytosol] + D-glucose-6-phosphate [cytosol]. D-glucose transport via PEP:Pyr PTS, encoded by 2042033_._3_._peg_._1052.
- Phosphoenolpyruvate [cytosol] + TRHL [extracellular] <-> Pyruvate [cytosol] + Trehalose 6-phosphate [cytosol]. trehalose transport via PEP:Pyr PTS, encoded by 2042033_._3_._peg_._1052.
- Phosphoenolpyruvate [cytosol] + CELB [extracellular] <-> Pyruvate [cytosol] + cellobiose 6-phoshate [cytosol]. cellobiose transport via PEP:Pyr PTS, encoded by 2042033_._3_._peg_._1196 or 2042033_._3_._peg_._2142 or 2042033_._3_._peg_._2156 or 2042033_._3_._peg_._863.
- H2O [cytosol] + ATP [cytosol] + Cd2+ [cytosol] -> ADP [cytosol] + Phosphate [cytosol] + H+ [cytosol] + Cd2+ [extracellular]. Cadmium-translocating P-type ATPase (EC 3.6.3.3, 3.6.3.46, 3.A.3.-.-), encoded by 2042033_._3_._peg_._1259 or 2042033_._3_._peg_._1272 or 2042033_._3_._peg_._1929.
- H2O [cytosol] + ATP [cytosol] + Glycerol-3-phosphate [extracellular] -> ADP [cytosol] + Phosphate [cytosol] + H+ [cytosol] + Glycerol-3-phosphate [cytosol]. ATP phosphohydrolase (glycerol-3-phosphate-importing) (EC 3.6.3.20, 7.6.2.j), encoded by 2042033_._3_._peg_._484 or 2042033_._3_._peg_._486.
- H2O [cytosol] -> H2O [extracellular]. H2Ot5, no gene assigned.
- H2O [cytosol] + ATP [cytosol] + Cys-Gly [extracellular] -> ADP [cytosol] + Phosphate [cytosol] + H+ [cytosol] + Cys-Gly [cytosol]. oligopeptide-transporting ATPase (EC 3.6.3.23, 3.A.1.5.-), encoded by (2042033_._3_._peg_._2031 or 2042033_._3_._peg_._426) or (2042033_._3_._peg_._2029 or 2042033_._3_._peg_._424) or (2042033_._3_._peg_._2030 or 2042033_._3_._peg_._427) or (2042033_._3_._peg_._1735 or 2042033_._3_._peg_._1878 or 2042033_._3_._peg_._354 or 2042033_._3_._peg_._397 or 2042033_._3_._peg_._398 or 2042033_._3_._peg_._552 or 2042033_._3_._peg_._575 or 2042033_._3_._peg_._576 or 2042033_._3_._peg_._577 or 2042033_._3_._peg_._612).
- H2O [cytosol] + ATP [cytosol] + Gly-Met [extracellular] -> ADP [cytosol] + Phosphate [cytosol] + H+ [cytosol] + Gly-Met [cytosol]. oligopeptide-transporting ATPase (EC 3.6.3.23, 3.A.1.5.-), encoded by (2042033_._3_._peg_._2031 or 2042033_._3_._peg_._426) or (2042033_._3_._peg_._2029 or 2042033_._3_._peg_._424) or (2042033_._3_._peg_._2030 or 2042033_._3_._peg_._427) or (2042033_._3_._peg_._1735 or 2042033_._3_._peg_._1878 or 2042033_._3_._peg_._354 or 2042033_._3_._peg_._397 or 2042033_._3_._peg_._398 or 2042033_._3_._peg_._552 or 2042033_._3_._peg_._575 or 2042033_._3_._peg_._576 or 2042033_._3_._peg_._577 or 2042033_._3_._peg_._612).
- H2O [cytosol] + ATP [cytosol] + Phosphate [extracellular] <-> ADP [cytosol] + 2 Phosphate [cytosol] + H+ [cytosol]. phosphate-transporting ATPase (EC 3.6.3.27, 3.A.1.7.-, 7.3.2.1), encoded by (2042033_._3_._peg_._642 or 2042033_._3_._peg_._643) and 2042033_._3_._peg_._639 and 2042033_._3_._peg_._640 and 2042033_._3_._peg_._641.
- H2O [cytosol] + ATP [cytosol] + L-Methionine [extracellular] -> ADP [cytosol] + Phosphate [cytosol] + L-Methionine [cytosol] + H+ [cytosol]. nonpolar-amino-acid-transporting ATPase (EC 3.6.3.22), encoded by 2042033_._3_._peg_._763 and 2042033_._3_._peg_._765.
- 0.5 O2 [cytosol] + 2.5 H+ [cytosol] + Ubiquinol-8 [cytosol] -> H2O [cytosol] + 2.5 H+ [extracellular] + Ubiquinone-8 [cytosol]. cytochrome oxidase bo3 (ubiquinol-8: 2.5 protons), encoded by 2042033_._3_._peg_._700 and 2042033_._3_._peg_._701.
- H2O [cytosol] + ATP [cytosol] + Zn2+ [extracellular] -> ADP [cytosol] + Phosphate [cytosol] + Zn2+ [cytosol] + H+ [cytosol]. zinc transport via ABC system (EC 3.A.1.15.-, 7.2.2.s), encoded by 2042033_._3_._peg_._1849.
- H2O [cytosol] + ATP [cytosol] + ala-L-asp-L [extracellular] -> ADP [cytosol] + Phosphate [cytosol] + H+ [cytosol] + ala-L-asp-L [cytosol]. oligopeptide-transporting ATPase (EC 3.6.3.23, 3.A.1.5.-), encoded by (2042033_._3_._peg_._2031 or 2042033_._3_._peg_._426) or (2042033_._3_._peg_._2029 or 2042033_._3_._peg_._424) or (2042033_._3_._peg_._2030 or 2042033_._3_._peg_._427) or (2042033_._3_._peg_._1735 or 2042033_._3_._peg_._1878 or 2042033_._3_._peg_._354 or 2042033_._3_._peg_._397 or 2042033_._3_._peg_._398 or 2042033_._3_._peg_._552 or 2042033_._3_._peg_._575 or 2042033_._3_._peg_._576 or 2042033_._3_._peg_._577 or 2042033_._3_._peg_._612).
- H2O [cytosol] + ATP [cytosol] + Gly-Phe [extracellular] -> ADP [cytosol] + Phosphate [cytosol] + H+ [cytosol] + Gly-Phe [cytosol]. Gly-Phe ABC transporters (EC 3.A.1.5.-), encoded by (2042033_._3_._peg_._2031 or 2042033_._3_._peg_._426) or (2042033_._3_._peg_._2029 or 2042033_._3_._peg_._424) or (2042033_._3_._peg_._2030 or 2042033_._3_._peg_._427) or (2042033_._3_._peg_._1735 or 2042033_._3_._peg_._1878 or 2042033_._3_._peg_._354 or 2042033_._3_._peg_._397 or 2042033_._3_._peg_._398 or 2042033_._3_._peg_._552 or 2042033_._3_._peg_._575 or 2042033_._3_._peg_._576 or 2042033_._3_._peg_._577 or 2042033_._3_._peg_._612).
- H+ [extracellular] + D-Serine [extracellular] <-> H+ [cytosol] + D-Serine [cytosol]. D-serine transport via proton symport (EC 2.A.3.1.-), encoded by 2042033_._3_._peg_._1888 or 2042033_._3_._peg_._2044.
- L-Glutamate [extracellular] + GABA [cytosol] <-> L-Glutamate [cytosol] + GABA [extracellular]. 4-aminobutyrate/glutamate antiport, encoded by 2042033_._3_._peg_._470.
- L-Serine [extracellular] + H+ [extracellular] <-> L-Serine [cytosol] + H+ [cytosol]. SERt2 (EC 2.A.42.-.-), encoded by 2042033_._3_._peg_._1888 or 2042033_._3_._peg_._2044.
- H2O [cytosol] + ATP [cytosol] + D-Methionine [extracellular] -> ADP [cytosol] + Phosphate [cytosol] + H+ [cytosol] + D-Methionine [cytosol]. D-methionine transport via ABC system (EC 7.4.2.j), encoded by 2042033_._3_._peg_._763 and 2042033_._3_._peg_._765.
- H2O [cytosol] + ATP [cytosol] + Gly-Cys [extracellular] -> ADP [cytosol] + Phosphate [cytosol] + H+ [cytosol] + Gly-Cys [cytosol]. Gly-Cys ABC transporters (EC 3.A.1.5.-), encoded by (2042033_._3_._peg_._2031 or 2042033_._3_._peg_._426) or (2042033_._3_._peg_._2029 or 2042033_._3_._peg_._424) or (2042033_._3_._peg_._2030 or 2042033_._3_._peg_._427) or (2042033_._3_._peg_._1735 or 2042033_._3_._peg_._1878 or 2042033_._3_._peg_._354 or 2042033_._3_._peg_._397 or 2042033_._3_._peg_._398 or 2042033_._3_._peg_._552 or 2042033_._3_._peg_._575 or 2042033_._3_._peg_._576 or 2042033_._3_._peg_._577 or 2042033_._3_._peg_._612).
- H+ [extracellular] + XAN [extracellular] <-> H+ [cytosol] + XAN [cytosol]. Xanthine ion-coupled transport (EC 2.A.40.-.-), encoded by 2042033_._3_._peg_._2020 or 2042033_._3_._peg_._622.
- H2O [cytosol] + ATP [cytosol] + Gly-Gln [extracellular] -> ADP [cytosol] + Phosphate [cytosol] + H+ [cytosol] + Gly-Gln [cytosol]. oligopeptide-transporting ATPase (EC 3.6.3.23, 3.A.1.5.-), encoded by (2042033_._3_._peg_._2031 or 2042033_._3_._peg_._426) or (2042033_._3_._peg_._2029 or 2042033_._3_._peg_._424) or (2042033_._3_._peg_._2030 or 2042033_._3_._peg_._427) or (2042033_._3_._peg_._1735 or 2042033_._3_._peg_._1878 or 2042033_._3_._peg_._354 or 2042033_._3_._peg_._397 or 2042033_._3_._peg_._398 or 2042033_._3_._peg_._552 or 2042033_._3_._peg_._575 or 2042033_._3_._peg_._576 or 2042033_._3_._peg_._577 or 2042033_._3_._peg_._612).
- H+ [extracellular] + Riboflavin [extracellular] <-> H+ [cytosol] + Riboflavin [cytosol]. riboflavin transport in via proton symport, encoded by 2042033_._3_._peg_._973.
- H+ [extracellular] + D-Alanine [extracellular] <-> H+ [cytosol] + D-Alanine [cytosol]. D-alanine transport via proton symport (EC 2.A.3.1.-), encoded by (2042033_._3_._peg_._1888 or 2042033_._3_._peg_._2044) or (2042033_._3_._peg_._1888 or 2042033_._3_._peg_._2044).
- H2O [cytosol] + ATP [cytosol] + Gly-Tyr [extracellular] -> ADP [cytosol] + Phosphate [cytosol] + H+ [cytosol] + Gly-Tyr [cytosol]. Gly-Try ABC transporters (EC 3.A.1.5.-), encoded by (2042033_._3_._peg_._2031 or 2042033_._3_._peg_._426) or (2042033_._3_._peg_._2029 or 2042033_._3_._peg_._424) or (2042033_._3_._peg_._2030 or 2042033_._3_._peg_._427) or (2042033_._3_._peg_._1735 or 2042033_._3_._peg_._1878 or 2042033_._3_._peg_._354 or 2042033_._3_._peg_._397 or 2042033_._3_._peg_._398 or 2042033_._3_._peg_._552 or 2042033_._3_._peg_._575 or 2042033_._3_._peg_._576 or 2042033_._3_._peg_._577 or 2042033_._3_._peg_._612).
- H2O [cytosol] + ATP [cytosol] + fe3 [extracellular] -> ADP [cytosol] + Phosphate [cytosol] + H+ [cytosol] + fe3 [cytosol]. ATP phosphohydrolase (ferric-ion-transporting) (EC 3.6.3.30, 7.2.2.e), no gene assigned.
- H+ [cytosol] + Na+ [extracellular] <-> H+ [extracellular] + Na+ [cytosol]. Proton sodium antiport, encoded by 2042033_._3_._peg_._463 or 2042033_._3_._peg_._2071 or 2042033_._3_._peg_._2071.
- Mn2+ [extracellular] + H+ [extracellular] -> Mn2+ [cytosol] + H+ [cytosol]. manganese transport in via proton symport (EC 2.A.55.-.-), encoded by 2042033_._3_._peg_._466.
- Co2+ [cytosol] <-> Co2+ [extracellular]. cobalt transport in/out via permease (no H+), encoded by 2042033_._3_._peg_._489.
- H2O [cytosol] + ATP [cytosol] + L-Methionine S-oxide [extracellular] -> ADP [cytosol] + Phosphate [cytosol] + H+ [cytosol] + L-Methionine S-oxide [cytosol]. L-methionine S-oxide transport via ABC system, encoded by 2042033_._3_._peg_._763 and 2042033_._3_._peg_._765.
- H2O [cytosol] + ATP [cytosol] + Hg2+ [cytosol] -> ADP [cytosol] + Phosphate [cytosol] + H+ [cytosol] + Hg2+ [extracellular]. Mercury (Hg+2) ABC transporter, encoded by 2042033_._3_._peg_._1259 or 2042033_._3_._peg_._1272 or 2042033_._3_._peg_._1929.
- H2O [cytosol] + ATP [cytosol] + Ala-Leu [extracellular] -> ADP [cytosol] + Phosphate [cytosol] + H+ [cytosol] + Ala-Leu [cytosol]. oligopeptide-transporting ATPase (EC 3.6.3.23, 3.A.1.5.-), encoded by (2042033_._3_._peg_._2031 or 2042033_._3_._peg_._426) or (2042033_._3_._peg_._2029 or 2042033_._3_._peg_._424) or (2042033_._3_._peg_._2030 or 2042033_._3_._peg_._427) or (2042033_._3_._peg_._1735 or 2042033_._3_._peg_._1878 or 2042033_._3_._peg_._354 or 2042033_._3_._peg_._397 or 2042033_._3_._peg_._398 or 2042033_._3_._peg_._552 or 2042033_._3_._peg_._575 or 2042033_._3_._peg_._576 or 2042033_._3_._peg_._577 or 2042033_._3_._peg_._612).
- H2O [cytosol] + ATP [cytosol] + gly-asp-L [extracellular] -> ADP [cytosol] + Phosphate [cytosol] + H+ [cytosol] + gly-asp-L [cytosol]. oligopeptide-transporting ATPase (EC 3.6.3.23), encoded by (2042033_._3_._peg_._2031 or 2042033_._3_._peg_._426) or (2042033_._3_._peg_._2029 or 2042033_._3_._peg_._424) or (2042033_._3_._peg_._2030 or 2042033_._3_._peg_._427) or (2042033_._3_._peg_._1735 or 2042033_._3_._peg_._1878 or 2042033_._3_._peg_._354 or 2042033_._3_._peg_._397 or 2042033_._3_._peg_._398 or 2042033_._3_._peg_._552 or 2042033_._3_._peg_._575 or 2042033_._3_._peg_._576 or 2042033_._3_._peg_._577 or 2042033_._3_._peg_._612).
- 0.5 O2 [cytosol] + 2 H+ [cytosol] + Menaquinol 8 [cytosol] -> H2O [cytosol] + 2 H+ [extracellular] + Menaquinone 8 [cytosol]. cytochrome oxidase bd (menaquinol-8: 2 protons), encoded by 2042033_._3_._peg_._700 or 2042033_._3_._peg_._701.
- H+ [extracellular] + HYXN [extracellular] <-> H+ [cytosol] + HYXN [cytosol]. Hypoxanthine ion-coupled transport, encoded by 2042033_._3_._peg_._1737 or 2042033_._3_._peg_._1866 or 2042033_._3_._peg_._1935.
- H2O [cytosol] + ATP [cytosol] + gly-pro-L [extracellular] -> ADP [cytosol] + Phosphate [cytosol] + H+ [cytosol] + gly-pro-L [cytosol]. Dipeptide transport via ABC system (gly-pro-L) (EC 3.A.1.5.-), encoded by (2042033_._3_._peg_._2031 or 2042033_._3_._peg_._426) or (2042033_._3_._peg_._2029 or 2042033_._3_._peg_._424) or (2042033_._3_._peg_._2030 or 2042033_._3_._peg_._427) or (2042033_._3_._peg_._1735 or 2042033_._3_._peg_._1878 or 2042033_._3_._peg_._354 or 2042033_._3_._peg_._397 or 2042033_._3_._peg_._398 or 2042033_._3_._peg_._552 or 2042033_._3_._peg_._575 or 2042033_._3_._peg_._576 or 2042033_._3_._peg_._577 or 2042033_._3_._peg_._612).
- H2O [cytosol] + ATP [cytosol] + Gly-Leu [extracellular] -> ADP [cytosol] + Phosphate [cytosol] + H+ [cytosol] + Gly-Leu [cytosol]. Gly-Leu ABC transporters (EC 3.A.1.5.-), encoded by (2042033_._3_._peg_._2031 or 2042033_._3_._peg_._426) or (2042033_._3_._peg_._2029 or 2042033_._3_._peg_._424) or (2042033_._3_._peg_._2030 or 2042033_._3_._peg_._427) or (2042033_._3_._peg_._1735 or 2042033_._3_._peg_._1878 or 2042033_._3_._peg_._354 or 2042033_._3_._peg_._397 or 2042033_._3_._peg_._398 or 2042033_._3_._peg_._552 or 2042033_._3_._peg_._575 or 2042033_._3_._peg_._576 or 2042033_._3_._peg_._577 or 2042033_._3_._peg_._612).
- O2 [extracellular] <-> O2 [cytosol]. O2 transport via diffusion, no gene assigned.
- H2O [cytosol] + ATP [cytosol] + gly-glu-L [extracellular] -> ADP [cytosol] + Phosphate [cytosol] + H+ [cytosol] + gly-glu-L [cytosol]. Dipeptide transport via ABC system (gly-glu), encoded by (2042033_._3_._peg_._2031 or 2042033_._3_._peg_._426) or (2042033_._3_._peg_._2029 or 2042033_._3_._peg_._424) or (2042033_._3_._peg_._2030 or 2042033_._3_._peg_._427) or (2042033_._3_._peg_._1735 or 2042033_._3_._peg_._1878 or 2042033_._3_._peg_._354 or 2042033_._3_._peg_._397 or 2042033_._3_._peg_._398 or 2042033_._3_._peg_._552 or 2042033_._3_._peg_._575 or 2042033_._3_._peg_._576 or 2042033_._3_._peg_._577 or 2042033_._3_._peg_._612).
- H2O [cytosol] + ATP [cytosol] + Ala-Gln [extracellular] -> ADP [cytosol] + Phosphate [cytosol] + H+ [cytosol] + Ala-Gln [cytosol]. oligopeptide-transporting ATPase (EC 3.6.3.23, 3.A.1.5.-), encoded by (2042033_._3_._peg_._2031 or 2042033_._3_._peg_._426) or (2042033_._3_._peg_._2029 or 2042033_._3_._peg_._424) or (2042033_._3_._peg_._2030 or 2042033_._3_._peg_._427) or (2042033_._3_._peg_._1735 or 2042033_._3_._peg_._1878 or 2042033_._3_._peg_._354 or 2042033_._3_._peg_._397 or 2042033_._3_._peg_._398 or 2042033_._3_._peg_._552 or 2042033_._3_._peg_._575 or 2042033_._3_._peg_._576 or 2042033_._3_._peg_._577 or 2042033_._3_._peg_._612).
- H+ [extracellular] + Uracil [extracellular] <-> H+ [cytosol] + Uracil [cytosol]. Uracil permease (EC 2.A.40.-.-), encoded by 2042033_._3_._peg_._1131.
- H2O [cytosol] + ATP [cytosol] + L-Glutamine [extracellular] -> ADP [cytosol] + Phosphate [cytosol] + L-Glutamine [cytosol] + H+ [cytosol]. ATP phosphohydrolase (polar-amino-acid-importing) (EC 3.6.3.21, 7.4.2.1), encoded by 2042033_._3_._peg_._1179.
- H2O [cytosol] + ATP [cytosol] + met-L-ala-L [extracellular] -> ADP [cytosol] + Phosphate [cytosol] + H+ [cytosol] + met-L-ala-L [cytosol]. Dipeptide transport via ABC system (met-ala) (EC 3.A.1.5.-), encoded by (2042033_._3_._peg_._2031 or 2042033_._3_._peg_._426) or (2042033_._3_._peg_._2029 or 2042033_._3_._peg_._424) or (2042033_._3_._peg_._2030 or 2042033_._3_._peg_._427) or (2042033_._3_._peg_._1735 or 2042033_._3_._peg_._1878 or 2042033_._3_._peg_._354 or 2042033_._3_._peg_._397 or 2042033_._3_._peg_._398 or 2042033_._3_._peg_._552 or 2042033_._3_._peg_._575 or 2042033_._3_._peg_._576 or 2042033_._3_._peg_._577 or 2042033_._3_._peg_._612).
- H2O [cytosol] + ATP [cytosol] + gly-asn-L [extracellular] -> ADP [cytosol] + Phosphate [cytosol] + H+ [cytosol] + gly-asn-L [cytosol]. Dipeptide transport via ABC system (gly-asn) (EC 3.A.1.5.-), encoded by (2042033_._3_._peg_._2031 or 2042033_._3_._peg_._426) or (2042033_._3_._peg_._2029 or 2042033_._3_._peg_._424) or (2042033_._3_._peg_._2030 or 2042033_._3_._peg_._427) or (2042033_._3_._peg_._1735 or 2042033_._3_._peg_._1878 or 2042033_._3_._peg_._354 or 2042033_._3_._peg_._397 or 2042033_._3_._peg_._398 or 2042033_._3_._peg_._552 or 2042033_._3_._peg_._575 or 2042033_._3_._peg_._576 or 2042033_._3_._peg_._577 or 2042033_._3_._peg_._612).
- K+ [extracellular] <-> K+ [cytosol]. Potassium uptake (EC 1.A.1.-.-), encoded by 2042033_._3_._peg_._1385.
- H2O [cytosol] + ATP [cytosol] + Ala-His [extracellular] -> ADP [cytosol] + Phosphate [cytosol] + H+ [cytosol] + Ala-His [cytosol]. oligopeptide-transporting ATPase (EC 3.6.3.23, 3.A.1.5.-), encoded by (2042033_._3_._peg_._2031 or 2042033_._3_._peg_._426) or (2042033_._3_._peg_._2029 or 2042033_._3_._peg_._424) or (2042033_._3_._peg_._2030 or 2042033_._3_._peg_._427) or (2042033_._3_._peg_._1735 or 2042033_._3_._peg_._1878 or 2042033_._3_._peg_._354 or 2042033_._3_._peg_._397 or 2042033_._3_._peg_._398 or 2042033_._3_._peg_._552 or 2042033_._3_._peg_._575 or 2042033_._3_._peg_._576 or 2042033_._3_._peg_._577 or 2042033_._3_._peg_._612).
- H2O [cytosol] + ATP [cytosol] + Thiamin [extracellular] -> ADP [cytosol] + Phosphate [cytosol] + H+ [cytosol] + Thiamin [cytosol]. thiamine transport via ABC system (EC 7.6.2.p), encoded by 2042033_._3_._peg_._87 and 2042033_._3_._peg_._88.
- CO2 [extracellular] <-> CO2 [cytosol]. CO2 transporter via diffusion, no gene assigned.
- Sulfate [extracellular] + H+ [extracellular] -> Sulfate [cytosol] + H+ [cytosol]. sulfate transport in via proton symport (EC 2.A.53.-.-), no gene assigned.
- L-Tryptophan [extracellular] + H+ [extracellular] -> L-Tryptophan [cytosol] + H+ [cytosol]. L-tryptophan transport in via proton symport (EC 2.A.3.1.-), no gene assigned.
- H2O [cytosol] + ATP [cytosol] + meso-2,6-Diaminopimelate [extracellular] -> ADP [cytosol] + Phosphate [cytosol] + H+ [cytosol] + meso-2,6-Diaminopimelate [cytosol]. M-diaminopimelic acid ABC transport (EC 7.4.2.-), no gene assigned.
- Ca2+ [extracellular] + H+ [cytosol] -> Ca2+ [cytosol] + H+ [extracellular]. calcium transport in/out via proton antiporter (EC 2.A.19.-.-), no gene assigned.
- NADP [extracellular] -> NADP [cytosol]. NADP transporter, no gene assigned.
- NAD [cytosol] + 2.8 H+ [extracellular] + 2-Demethylmenaquinol 8 [cytosol] -> NADH [cytosol] + 3.8 H+ [cytosol] + 2-Demethylmenaquinone 8 [cytosol]. NADH dehydrogenase (demethylmenaquinone-8 & 2.8 protons) (EC 1.6.5.3), no gene assigned.
- H+ [extracellular] + L-Valine [extracellular] -> H+ [cytosol] + L-Valine [cytosol]. L-valine transport in via proton symport, no gene assigned.
- H+ [extracellular] + Folate [extracellular] -> H+ [cytosol] + Folate [cytosol]. folate transport via proton simport, no gene assigned.
- CoA [extracellular] -> CoA [cytosol]. CoA transporter, no gene assigned.
- H2O [cytosol] + ATP [cytosol] + L-Lysine [extracellular] -> ADP [cytosol] + Phosphate [cytosol] + L-Lysine [cytosol] + H+ [cytosol]. ATP phosphohydrolase (polar-amino-acid-importing) (EC 3.6.3.21), no gene assigned.
- H2O [cytosol] + ATP [cytosol] + Spermidine [extracellular] -> ADP [cytosol] + Phosphate [cytosol] + H+ [cytosol] + Spermidine [cytosol]. spermidine transport via ABC system (EC 3.6.3.31), no gene assigned.
- Menaquinone 7 [extracellular] -> Menaquinone 7 [cytosol]. Menaquinone transport, no gene assigned.
- H+ [extracellular] + Guanosine [extracellular] -> H+ [cytosol] + Guanosine [cytosol]. Guanosine ion-coupled transport, no gene assigned.
- H2O [cytosol] + ATP [cytosol] + Heme [extracellular] -> ADP [cytosol] + Phosphate [cytosol] + Heme [cytosol] + H+ [cytosol]. Heme transport via ABC system, no gene assigned.
- H+ [extracellular] + L-Isoleucine [extracellular] -> H+ [cytosol] + L-Isoleucine [cytosol]. Branched chain amino acid:H+ symporter (Isoleucine), no gene assigned.
- L-Arginine [extracellular] + H+ [extracellular] -> L-Arginine [cytosol] + H+ [cytosol]. ARGt2, no gene assigned.
- H2O [cytosol] + ATP [cytosol] + Putrescine [extracellular] -> ADP [cytosol] + Phosphate [cytosol] + H+ [cytosol] + Putrescine [cytosol]. putrescine transport via ABC system (EC 3.6.3.31), no gene assigned.
- H+ [extracellular] + ocdca [extracellular] -> H+ [cytosol] + ocdca [cytosol]. Octadecanoate transport via proton symport, no gene assigned.
- Cl- [extracellular] -> Cl- [cytosol]. chlorideion transport out via diffusion, no gene assigned.
- H2O [cytosol] + ATP [cytosol] + Cobinamide [extracellular] -> ADP [cytosol] + Phosphate [cytosol] + H+ [cytosol] + Cobinamide [cytosol]. Cobinamide transport via ABC system (EC 7.6.2.g), no gene assigned.
- H+ [extracellular] + Adenosine [extracellular] -> H+ [cytosol] + Adenosine [cytosol]. ADNt2r, no gene assigned.
- H2O [cytosol] + ATP [cytosol] + Cu2+ [extracellular] -> ADP [cytosol] + Phosphate [cytosol] + Cu2+ [cytosol] + H+ [cytosol]. Copper transport via ABC system, encoded by 2042033_._3_._peg_._1259 or 2042033_._3_._peg_._1272 or 2042033_._3_._peg_._1929.
- H2O [cytosol] + ATP [cytosol] + Cu2+ [cytosol] -> ADP [cytosol] + Phosphate [cytosol] + Cu2+ [extracellular] + H+ [cytosol]. Copper-transporting ATPase (EC 3.6.3.-, 3.6.3.4, 3.A.3.-.-), encoded by 2042033_._3_._peg_._1259 or 2042033_._3_._peg_._1272 or 2042033_._3_._peg_._1929.
- H2O [cytosol] + ATP [cytosol] + Mg [extracellular] -> ADP [cytosol] + Phosphate [cytosol] + H+ [cytosol] + Mg [cytosol]. Mg2+-importing ATPase (EC 3.6.3.2, 7.2.2.m), no gene assigned.
- Mg [cytosol] <-> Mg [extracellular]. magnesium transport in/out via permease (no H+) (EC 1.A.35.-.-), encoded by 2042033_._3_._peg_._489.

Genes: 2042033_._3_._peg_._700, 2042033_._3_._peg_._763, 2042033_._3_._peg_._765, 2042033_._3_._peg_._1259, 2042033_._3_._peg_._1272, 2042033_._3_._peg_._1929, 2042033_._3_._peg_._1888, 2042033_._3_._peg_._2044, 2042033_._3_._peg_._2031, 2042033_._3_._peg_._426, 2042033_._3_._peg_._2029, 2042033_._3_._peg_._424, 2042033_._3_._peg_._2030, 2042033_._3_._peg_._427, 2042033_._3_._peg_._1735, 2042033_._3_._peg_._1878, 2042033_._3_._peg_._354, 2042033_._3_._peg_._397, 2042033_._3_._peg_._398, 2042033_._3_._peg_._552, 2042033_._3_._peg_._575, 2042033_._3_._peg_._576, 2042033_._3_._peg_._577, 2042033_._3_._peg_._612, 2042033_._3_._peg_._1052, 2042033_._3_._peg_._43, 2042033_._3_._peg_._1846, 2042033_._3_._peg_._484, 2042033_._3_._peg_._486, 2042033_._3_._peg_._642, 2042033_._3_._peg_._643, 2042033_._3_._peg_._639, 2042033_._3_._peg_._640, 2042033_._3_._peg_._641, 2042033_._3_._peg_._701, 2042033_._3_._peg_._1849, 2042033_._3_._peg_._1784, 2042033_._3_._peg_._470, 2042033_._3_._peg_._2020, 2042033_._3_._peg_._622, 2042033_._3_._peg_._973, 2042033_._3_._peg_._1883, 2042033_._3_._peg_._1881, 2042033_._3_._peg_._1882, 2042033_._3_._peg_._463, 2042033_._3_._peg_._2071, 2042033_._3_._peg_._466, 2042033_._3_._peg_._489, 2042033_._3_._peg_._1737, 2042033_._3_._peg_._1866, 2042033_._3_._peg_._1935, 2042033_._3_._peg_._1131, 2042033_._3_._peg_._1179, 2042033_._3_._peg_._1385, 2042033_._3_._peg_._87, 2042033_._3_._peg_._88, 2042033_._3_._peg_._1196, 2042033_._3_._peg_._2142, 2042033_._3_._peg_._2156, 2042033_._3_._peg_._863